halo_metacycmodel_60 (Halo-GEM): formaldehyde oxidation VII (THF pathway)
Organism: an organism that the file does not name
3 reactions and 5 genes.

1. NADP-dependent methylene tetrahydrofolate dehydrogenase;NADP+-dependent methylenetetrahydrofolate dehydrogenase;NADP-dependent methylenetetrahydrofolate dehydrogenase;5,10-methylenetetrahydrofolate:NADP+ oxidoreductase, EC 1.5.1.5
   (-)CH2H4folate + NADP+ <=> 5-10-METHENYL-THF-GLU-N + NADPH  (system)
   Genes: g2507 or g3915

2. methenyl tetrahydrofolate cyclohydrolase;methenyltetrahydrofolate cyclohydrolase;5,10-methenyltetrahydrofolate 5-hydrolase (decyclizing);5,10-methenyl-tetrahydropteroyl-[gamma-Glu] 5-hydrolase (decyclizing), EC 3.5.4.9
   5-10-METHENYL-THF-GLU-N + H2O <=> FORMYL-THF-GLU-N + H+  (system)
   Genes: g2507 or g3915

3. 10-formyltetrahydrofolate hydrolase;formyltetrahydrofolate deformylase, EC 3.5.1.10
   FORMYL-THF-GLU-N + H2O => formate + H+ + H4PteGlun  (system)
   Genes: g2364 or g2506 or g3677

Genes: g2364, g2506, g3677, g2507, g3915